A KEGG organism pathway
Organism: Sphingobacterium sp. 21 (Prokaryotes > Bacteria > Bacteroidota > Sphingobacterium)
Genes are placed on KEGG's reference pathway by orthology. The organism may not use every step.

Reaction sequence 1
1. L-Aspartate => 4-Phospho-L-aspartate. ATP + L-Aspartate <=> ADP + 4-Phospho-L-aspartate (R00480, EC 2.7.2.4). Catalysed by aspartate kinase: Sph21_3171, Sph21_4675; bifunctional aspartokinase / homoserine dehydrogenase 1: Sph21_1430.
2. 4-Phospho-L-aspartate => L-Aspartate 4-semialdehyde. L-Aspartate 4-semialdehyde + Orthophosphate + NADP+ <=> 4-Phospho-L-aspartate + NADPH + H+ (R02291, EC 1.2.1.11). Catalysed by aspartate-semialdehyde dehydrogenase: Sph21_1075.
3. L-Aspartate 4-semialdehyde <=> L-Homoserine. L-Homoserine + NAD+ <=> L-Aspartate 4-semialdehyde + NADH + H+ (R01773, EC 1.1.1.3). Catalysed by homoserine dehydrogenase: Sph21_3383; bifunctional aspartokinase / homoserine dehydrogenase 1: Sph21_1430. Alternatively: L-Homoserine + NADP+ <=> L-Aspartate 4-semialdehyde + NADPH + H+ (R01775, EC 1.1.1.3). Catalysed by homoserine dehydrogenase: Sph21_3383; bifunctional aspartokinase / homoserine dehydrogenase 1: Sph21_1430.
4. L-Homoserine => O-Phospho-L-homoserine. ATP + L-Homoserine <=> ADP + O-Phospho-L-homoserine (R01771, EC 2.7.1.39). Catalysed by homoserine kinase: Sph21_1429.
5. O-Phospho-L-homoserine => L-Threonine. O-Phospho-L-homoserine + H2O <=> L-Threonine + Orthophosphate (R01466, EC 4.2.3.1). Catalysed by threonine synthase: Sph21_1428.

Reaction sequence 2
1. Glycine + Lipoylprotein <=> [Protein]-S8-aminomethyldihydrolipoyllysine + CO2 (R03425, EC 1.4.4.2). Catalysed by glycine cleavage system P protein (glycine dehydrogenase): Sph21_2084.
2. [Protein]-S8-aminomethyldihydrolipoyllysine + Tetrahydrofolate <=> Dihydrolipoylprotein + 5,10-Methylenetetrahydrofolate + Ammonia (R04125, EC 2.1.2.10). Catalysed by glycine cleavage system T protein (aminomethyltransferase): Sph21_1168.
3. Dihydrolipoylprotein => Lipoylprotein. Dihydrolipoylprotein + NAD+ <=> Lipoylprotein + NADH + H+ (R03815, EC 1.8.1.4). Catalysed by dihydrolipoyl dehydrogenase: Sph21_1690, Sph21_3439.
4. From the substrate of step 2: Glycine + Tetrahydrofolate => Ammonia + 5,10-Methylenetetrahydrofolate. Glycine + Tetrahydrofolate + NAD+ <=> 5,10-Methylenetetrahydrofolate + Ammonia + CO2 + NADH + H+ (R01221, EC 1.4.1.27). Catalysed by glycine cleavage system P protein (glycine dehydrogenase): Sph21_2084; dihydrolipoyl dehydrogenase: Sph21_1690, Sph21_3439; glycine cleavage system T protein (aminomethyltransferase): Sph21_1168; glycine cleavage system H protein: Sph21_2197.

Reaction sequence 3
1. L-Serine + L-Homocysteine => L-Cystathionine. L-Serine + L-Homocysteine <=> L-Cystathionine + H2O (R01290, EC 4.2.1.22). Catalysed by cystathionine beta-synthase: Sph21_2928.
2. L-Cystathionine <=> L-Cysteine. L-Cystathionine + H2O <=> L-Cysteine + Ammonia + 2-Oxobutanoate (R01001, EC 4.4.1.1). Catalysed by cystathionine gamma-lyase: Sph21_4650.

Reaction sequence 4 (genes listed for only part of it)
1. 3-Phospho-D-glycerate <=> 3-Phosphonooxypyruvate. 3-Phospho-D-glycerate + NAD+ <=> 3-Phosphonooxypyruvate + NADH + H+ (R01513, EC 1.1.1.95). Catalysed by D-3-phosphoglycerate dehydrogenase / 2-oxoglutarate reductase: Sph21_0005, Sph21_0434, Sph21_0741, Sph21_3091.
2. 3-Phosphonooxypyruvate <=> O-Phospho-L-serine. O-Phospho-L-serine + 2-Oxoglutarate <=> 3-Phosphonooxypyruvate + L-Glutamate (R04173, EC 2.6.1.52). Catalysed by phosphoserine aminotransferase: Sph21_3090.
3. O-Phospho-L-serine => L-Serine. Reaction R00582. No gene is listed for this step.

Further reactions
Glycine <=> L-Serine. 5,10-Methylenetetrahydrofolate + Glycine + H2O <=> Tetrahydrofolate + L-Serine (R00945, EC 2.1.2.1). Catalysed by glycine hydroxymethyltransferase: Sph21_1135.
L-Serine => Pyruvate. L-Serine <=> Pyruvate + Ammonia (R00220, EC 4.3.1.17, 4.3.1.19). Catalysed by L-serine dehydratase: Sph21_0704; threonine dehydratase: Sph21_2278.
L-Threonine <=> Glycine. L-Threonine <=> Glycine + Acetaldehyde (R00751, EC 4.1.2.48). Catalysed by threonine aldolase: Sph21_1477.
Glycine <=> L-2-Amino-3-oxobutanoic acid. Acetyl-CoA + Glycine <=> CoA + L-2-Amino-3-oxobutanoic acid (R00371, EC 2.3.1.29). Catalysed by glycine C-acetyltransferase: Sph21_0050.
Glycine <=> L-Allothreonine. L-Allothreonine <=> Glycine + Acetaldehyde (R06171, EC 4.1.2.48). Catalysed by threonine aldolase: Sph21_1477.
L-Allothreonine => L-2-Amino-3-oxobutanoic acid. L-Allothreonine + NADP+ <=> L-2-Amino-3-oxobutanoic acid + NADPH + H+ (R10851, EC 1.1.1.381). Catalysed by 3-hydroxy acid dehydrogenase / malonic semialdehyde reductase: Sph21_5208.
L-Threonine => 2-Oxobutanoate. L-Threonine <=> 2-Oxobutanoate + Ammonia (R00996, EC 4.3.1.19). Catalysed by threonine dehydratase: Sph21_2278.
L-Serine => L-Cysteine. L-Serine + Hydrogen sulfide <=> L-Cysteine + H2O (R00891, EC 4.2.1.22). Catalysed by cystathionine beta-synthase: Sph21_2928.
L-Serine => Phosphatidylserine. CDP-diacylglycerol + L-Serine <=> CMP + Phosphatidylserine (R01800, EC 2.7.8.8). Catalysed by CDP-diacylglycerol---serine O-phosphatidyltransferase: Sph21_4020.
L-Serine => L-Tryptophan. L-Serine + Indoleglycerol phosphate <=> L-Tryptophan + D-Glyceraldehyde 3-phosphate + H2O (R02722, EC 4.2.1.20). Catalysed by tryptophan synthase alpha chain: Sph21_3103; tryptophan synthase beta chain: Sph21_3102.
D-Glycerate => 2-Phospho-D-glycerate. D-Glycerate + ATP <=> 2-Phospho-D-glycerate + ADP (R08572, EC 2.7.1.165). Catalysed by glycerate 2-kinase: Sph21_4632.
2-Phospho-D-glycerate <=> 3-Phospho-D-glycerate (R01518, EC 5.4.2.12). Catalysed by 2,3-bisphosphoglycerate-independent phosphoglycerate mutase: Sph21_2987.

Other genes on the map
Sph21_1459: 2-amino-3-ketobutyrate coenzyme

This pathway is Glycine, serine and threonine metabolism - Sphingobacterium sp. 21.
KEGG pathway shg00260
Class: Metabolism > Amino acid metabolism

Modules complete in this genome
Cysteine biosynthesis, homocysteine + serine => cysteine (M00338)
Threonine biosynthesis, aspartate => homoserine => threonine (M00018)
Glycine cleavage system (M00621)
